Cardiolipin Biosynthesis CL(14:0/18:2(9Z,11Z)/a-21:0/23:0) (SMP0275458)

Organism: Mus musculus
Category: Metabolite Pathway / Metabolic

Description:
Cardiolipin (CL) is an important component of the inner mitochondrial membrane where it constitutes about 20% of the total lipid composition. It is essential for the optimal function of numerous enzymes that are involved in mitochondrial energy metabolism (Wikipedia). Cardiolipin biosynthesis occurs mainly in the mitochondria, but there also exists an alternative synthesis route for CDP-diacylglycerol that takes place in the endoplasmic reticulum. This second route may supplement this pathway. All membrane-localized enzymes are coloured dark green in the image. First, dihydroxyacetone phosphate (or glycerone phosphate) from glycolysis is used by the cytosolic enzyme glycerol-3-phosphate dehydrogenase [NAD(+)] to synthesize sn-glycerol 3-phosphate. Second, the mitochondrial outer membrane enzyme glycerol-3-phosphate acyltransferase esterifies an acyl-group to the sn-1 position of sn-glycerol 3-phosphate to form 1-acyl-sn-glycerol 3-phosphate (lysophosphatidic acid or LPA). Third, the enzyme 1-acyl-sn-glycerol-3-phosphate acyltransferase converts LPA into phosphatidic acid (PA or 1,2-diacyl-sn-glycerol 3-phosphate) by esterifying an acyl-group to the sn-2 position of the glycerol backbone. PA is then transferred to the inner mitochondrial membrane to continue cardiolipin synthesis. Fourth, magnesium-dependent phosphatidate cytidylyltransferase catalyzes the conversion of PA into CDP-diacylglycerol. Fifth, CDP-diacylglycerol--glycerol-3-phosphate 3-phosphatidyltransferase synthesizes phosphatidylglycerophosphate (PGP). Sixth, phosphatidylglycerophosphatase and protein-tyrosine phosphatase dephosphorylates PGP to form phosphatidylglycerol (PG). Last, cardiolipin synthase catalyzes the synthesis of cardiolipin by transferring a phosphatidyl group from a second CDP-diacylglycerol to PG. It requires a divalent metal cation cofactor.

References:
PMID 3027100, PMID 3755721, PMID 3015943, PMID 1721057, PMID 16682971, PMID 16141072